Lactobacillus rhamnosus R0011 (Tjmoutinho/Lactobacillus): D-Glutamine and D-glutamate metabolism
Organism: Lacticaseibacillus rhamnosus R0011
3 reactions and 3 genes.
The model file names no subsystems; reactions are grouped by the subsystem or pathway that their identifiers have in BiGG, VMH, KEGG or MetaCyc, so a group may be only a fragment of its pathway.

1. glutamate racemase, EC 5.1.1.3
   L-Glutamate <-> D-Glutamate  (cytosol)
   Genes: 880592_._5_._peg_._2109 or 880592_._5_._peg_._1484

2. UDP-N-acetylmuramoyl-L-alanine:D-glutamate ligase(ADP-forming), EC 6.3.2.9
   ATP + D-Glutamate + UDP-N-acetylmuramoyl-L-alanine -> ADP + Phosphate + H+ + UDP-N-acetylmuramoyl-L-alanyl-D-glutamate  (cytosol)
   Genes: 880592_._5_._peg_._398

3. UDP-N-acetylmuramate:L-alanine ligase (ADP-forming), EC 6.3.2.8
   ATP + L-Alanine + UDP-MurNAc -> ADP + Phosphate + H+ + UDP-N-acetylmuramoyl-L-alanine  (cytosol)